# Tryptophan metabolism - Herbaspirillum sp. DW155
KEGG pathway hew00380
Organism: Herbaspirillum sp. DW155 (Prokaryotes > Bacteria > Betaproteobacteria > Herbaspirillum)
Derived from the reference map by orthology, which does not show that the pathway is active here.
Class: Metabolism > Amino acid metabolism

## Reactions
3-Hydroxyanthranilate => Cinnavalininate. 2 3-Hydroxyanthranilate + 4 Oxygen <=> Cinnavalininate + 2 Superoxide + 2 Hydrogen peroxide + 2 H+ (R02670, EC 1.11.1.21). Catalysed by catalase-peroxidase: katG (HBDW_10900).
Indole-3-acetaldehyde => Indole-3-acetate. Indole-3-acetaldehyde + NAD+ + H2O <=> Indole-3-acetate + NADH + H+ (R02678, EC 1.2.1.3). Catalysed by aldehyde dehydrogenase (NAD+): HBDW_09570, HBDW_21910, HBDW_36450, HBDW_45910.
L-Tryptophan => (Indol-3-yl)acetamide. L-Tryptophan + Oxygen <=> (Indol-3-yl)acetamide + CO2 + H2O (R00679, EC 1.13.12.3). Catalysed by tryptophan 2-monooxygenase: HBDW_24190.
(Indol-3-yl)acetamide => Indole-3-acetate. (Indol-3-yl)acetamide + H2O <=> Indole-3-acetate + Ammonia (R03096, EC 3.5.1.4, 3.5.1.-). Catalysed by amidase: HBDW_12070, HBDW_12350, HBDW_25290, HBDW_28080; indoleacetamide hydrolase: iaaH (HBDW_24240).
2-Oxoadipate => Glutaryl-CoA. 2-Oxoadipate + CoA + NAD+ <=> Glutaryl-CoA + CO2 + NADH + H+ (R01933, EC 1.2.1.-). Catalysed by dihydrolipoyl dehydrogenase: lpdA (HBDW_13550), lpdA (HBDW_30870); 2-oxoglutarate dehydrogenase E2 component (dihydrolipoamide succinyltransferase): odhB (HBDW_30880).
Glutaryl-CoA => Crotonoyl-CoA. Glutaryl-CoA + Electron-transferring flavoprotein <=> Crotonoyl-CoA + Reduced electron-transferring flavoprotein + CO2 (R02488, EC 1.3.8.6). Catalysed by glutaryl-CoA dehydrogenase: HBDW_09650.
Crotonoyl-CoA => (S)-3-Hydroxybutanoyl-CoA. (S)-3-Hydroxybutanoyl-CoA <=> Crotonoyl-CoA + H2O (R03026, EC 4.2.1.17). Catalysed by enoyl-CoA hydratase: HBDW_39900.
Acetoacetyl-CoA => Acetyl-CoA. 2 Acetyl-CoA <=> CoA + Acetoacetyl-CoA (R00238, EC 2.3.1.9). Catalysed by acetyl-CoA C-acetyltransferase: HBDW_02090, HBDW_39040, HBDW_40980.
5-Hydroxyindoleacetaldehyde => 5-Hydroxyindoleacetate. 5-Hydroxyindoleacetaldehyde + NAD+ + H2O <=> 5-Hydroxyindoleacetate + H+ + NADH (R04903, EC 1.2.1.3). Catalysed by aldehyde dehydrogenase (NAD+): HBDW_09570, HBDW_21910, HBDW_36450, HBDW_45910.
